EMBL GEMs Halomonas xinjiangensis TRM 0175: Glycerophospholipid metabolism (part 2 of 2)
Organism: Halomonas xinjiangensis TRM 0175
175 reactions and 24 genes.
The model file names no subsystems; reactions are grouped by the subsystem or pathway that their identifiers have in BiGG, VMH, KEGG or MetaCyc, so a group may be only a fragment of its pathway.

93. Glycerol-3-phosphate acyltransferase (C16:1), EC 2.3.1.15
   Glycerol 3-phosphate + Cis-hexadec-9-enoyl-[acyl-carrier protein] (n-C16:1) => 1-hexadec-9-enoyl-sn-glycerol 3-phosphate + Acyl carrier protein  (cytosol)
   Genes: WP_081948918.1

94. Glycerol-3-phosphate acyltransferase (C18:0), EC 2.3.1.15
   Glycerol 3-phosphate + Octadecanoyl-ACP (n-C18:0ACP) => 1-octadecanoyl-sn-glycerol 3-phosphate + Acyl carrier protein  (cytosol)
   Genes: WP_081948918.1

95. Glycerol-3-phosphate acyltransferase (C18:1), EC 2.3.1.15
   Glycerol 3-phosphate + Cis-octadec-11-enoyl-[acyl-carrier protein] (n-C18:1) => 1-octadec-11-enoyl-sn-glycerol 3-phosphate + Acyl carrier protein  (cytosol)
   Genes: WP_081948918.1

96. Glycerol-3-phosphate dehydrogenase (NAD), EC 1.1.1.94
   Glycerol 3-phosphate + NAD+ <=> Dihydroxyacetone phosphate + H+ + NADH  (cytosol)
   Genes: WP_043526162.1 or WP_052384055.1

97. Glycerophosphodiester phosphodiesterase (Glycerophosphoserine), EC 3.1.4.46
   Glycerophosphoserine + H2O => Glycerol 3-phosphate + H+ + L-Serine  (cytosol)
   Genes: WP_052383871.1

98. Glycerophosphodiester phosphodiesterase (Glycerophosphoglycerol), EC 3.1.4.46
   Glycerophosphoglycerol + H2O => Glycerol + Glycerol 3-phosphate + H+  (cytosol)
   Genes: WP_043526296.1 or WP_052383871.1

99. Glycerophosphodiester phosphodiesterase (Glycerophosphoinositol), EC 3.1.4.44
   Sn-Glycero-3-phospho-1-inositol + H2O => Glycerol 3-phosphate + H+ + Myo-Inositol  (cytosol)
   Genes: WP_052383871.1

100. Lysophospholipase L2 (2-acylglycerophosphoethanolamine, n-C16:0), EC 3.1.1.5
   2-Acyl-sn-glycero-3-phosphoethanolamine (n-C16:0) + H2O => Sn-Glycero-3-phosphoethanolamine + H+ + Hexadecanoate (n-C16:0)  (cytosol)
   Genes: WP_043530105.1

101. Glycerophosphodiester phosphodiesterase (Glycerophosphoethanolamine), EC 3.1.4.46
   Sn-Glycero-3-phosphoethanolamine + H2O => Ethanolamine + Glycerol 3-phosphate + H+  (cytosol)
   Genes: WP_043526296.1 or WP_052383871.1

102. Lysophospholipase L2 (2-acylglycerophosphoethanolamine, n-C18:0), EC 3.1.1.5
   2-Acyl-sn-glycero-3-phosphoethanolamine (n-C18:0) + H2O => Sn-Glycero-3-phosphoethanolamine + H+ + Octadecanoate (n-C18:0)  (cytosol)
   Genes: WP_043530105.1

103. Phosphatidylglycerol phosphate phosphatase (periplasm, n-C14:0), EC 3.1.3.27
   H2O + Phosphatidylglycerophosphate (didodecanoyl, n-C12:0) => Phosphatidylglycerol (didodecanoyl, n-C12:0) + Phosphate  (periplasm)
   Genes: WP_043527458.1

104. Cardiolipin synthase (periplasmic, n-C12:0)
   2 Phosphatidylglycerol (didodecanoyl, n-C12:0) <=> Cardiolipin (tetradodecanoyl, n-C12:0) + Glycerol  (periplasm)
   Genes: WP_043525929.1 or WP_043528124.1 or WP_081949108.1

105. Cardiolipin hydrolase (periplasm, n-C12:0)
   Cardiolipin (tetradodecanoyl, n-C12:0) + H2O => H+ + 1,2-didodecanoyl-sn-glycerol 3-phosphate + Phosphatidylglycerol (didodecanoyl, n-C12:0)  (periplasm)

106. Phospholipase A2 (phosphatidate, n-C12:0) (periplasm), EC 3.1.1.4
   H2O + 1,2-didodecanoyl-sn-glycerol 3-phosphate => 1-dodecanoyl-sn-glycerol 3-phosphate + Dodecanoate (n-C12:0) + H+  (periplasm)
   Genes: WP_043527171.1

107. Lysophospholipase L1 (2-acylglycerophosphotidate, n-C12:0) (periplasm), EC 3.1.1.5
   1-dodecanoyl-sn-glycerol 3-phosphate + H2O => Dodecanoate (n-C12:0) + Glycerol 3-phosphate + H+  (periplasm)
   Genes: WP_052383958.1

108. Phospholipase A1 (phosphatidylglycerol, n-C12:0) (periplasm)
   H2O + Phosphatidylglycerol (didodecanoyl, n-C12:0) => 2-Acyl-sn-glycero-3-phosphoglycerol (n-C12:0) + Dodecanoate (n-C12:0) + H+  (periplasm)
   Genes: WP_043527171.1

109. Phospholipase A2 (phosphatidylglycerol, n-C12:0) (periplasm)
   H2O + Phosphatidylglycerol (didodecanoyl, n-C12:0) => 1-Acyl-sn-glycero-3-phosphoglycerol (n-C12:0) + Dodecanoate (n-C12:0) + H+  (periplasm)
   Genes: WP_043527171.1

110. Lysophospholipase L1 (2-acylglycerophosphoglycerol, n-C12:0) (periplasm)
   1-Acyl-sn-glycero-3-phosphoglycerol (n-C12:0) + H2O => Dodecanoate (n-C12:0) + Glycerophosphoglycerol + H+  (periplasm)
   Genes: WP_052383958.1

111. Cardiolipin synthase (periplasmic, n-C16:0)
   2 Phosphatidylglycerol (dihexadecanoyl, n-C16:0) <=> Cardiolipin (tetrahexadecanoyl, n-C16:0) + Glycerol  (periplasm)
   Genes: WP_043525929.1 or WP_043528124.1 or WP_081949108.1

112. Cardiolipin hydrolase (periplasm, n-C16:0)
   Cardiolipin (tetrahexadecanoyl, n-C16:0) + H2O => H+ + 1,2-dihexadecanoyl-sn-glycerol 3-phosphate + Phosphatidylglycerol (dihexadecanoyl, n-C16:0)  (periplasm)

113. Phospholipase A2 (phosphatidate, n-C16:0) (periplasm), EC 3.1.1.4
   H2O + 1,2-dihexadecanoyl-sn-glycerol 3-phosphate => 1-hexadecanoyl-sn-glycerol 3-phosphate + H+ + Hexadecanoate (n-C16:0)  (periplasm)
   Genes: WP_043527171.1

114. Lysophospholipase L1 (2-acylglycerophosphotidate, n-C16:0) (periplasm), EC 3.1.1.5
   1-hexadecanoyl-sn-glycerol 3-phosphate + H2O => Glycerol 3-phosphate + H+ + Hexadecanoate (n-C16:0)  (periplasm)
   Genes: WP_052383958.1

115. Phospholipase A1 (phosphatidylglycerol, n-C16:0) (periplasm)
   H2O + Phosphatidylglycerol (dihexadecanoyl, n-C16:0) => 2-Acyl-sn-glycero-3-phosphoglycerol (n-C16:0) + H+ + Hexadecanoate (n-C16:0)  (periplasm)
   Genes: WP_043527171.1

116. Phospholipase A2 (phosphatidylglycerol, n-C16:0) (periplasm)
   H2O + Phosphatidylglycerol (dihexadecanoyl, n-C16:0) => 1-Acyl-sn-glycero-3-phosphoglycerol (n-C16:0) + H+ + Hexadecanoate (n-C16:0)  (periplasm)
   Genes: WP_043527171.1

117. Lysophospholipase L1 (2-acylglycerophosphoglycerol, n-C16:0) (periplasm)
   1-Acyl-sn-glycero-3-phosphoglycerol (n-C16:0) + H2O => Glycerophosphoglycerol + H+ + Hexadecanoate (n-C16:0)  (periplasm)
   Genes: WP_052383958.1

118. Cardiolipin synthase (periplasmic, n-C16:1)
   2 Phosphatidylglycerol (dihexadec-9-enoyl, n-C16:1) <=> Cardiolipin (tetrahexadec-9-enoyl, n-C16:1) + Glycerol  (periplasm)
   Genes: WP_043525929.1 or WP_043528124.1 or WP_081949108.1

119. Cardiolipin hydrolase (periplasm, n-C16:1)
   Cardiolipin (tetrahexadec-9-enoyl, n-C16:1) + H2O => H+ + 1,2-dihexadec-9-enoyl-sn-glycerol 3-phosphate + Phosphatidylglycerol (dihexadec-9-enoyl, n-C16:1)  (periplasm)

120. Phospholipase A2 (phosphatidate, n-C16:1) (periplasm)
   H2O + 1,2-dihexadec-9-enoyl-sn-glycerol 3-phosphate => 1-hexadec-9-enoyl-sn-glycerol 3-phosphate + H+ + Hexadecenoate (n-C16:1)  (periplasm)
   Genes: WP_043527171.1

121. Lysophospholipase L1 (2-acylglycerophosphotidate, n-C16:1) (periplasm)
   1-hexadec-9-enoyl-sn-glycerol 3-phosphate + H2O => Glycerol 3-phosphate + H+ + Hexadecenoate (n-C16:1)  (periplasm)
   Genes: WP_052383958.1

122. Phospholipase A1 (phosphatidylglycerol, n-C16:1) (periplasm)
   H2O + Phosphatidylglycerol (dihexadec-9-enoyl, n-C16:1) => 2-Acyl-sn-glycero-3-phosphoglycerol (n-C16:1) + H+ + Hexadecenoate (n-C16:1)  (periplasm)
   Genes: WP_043527171.1

123. Phospholipase A2 (phosphatidylglycerol, n-C16:1) (periplasm)
   H2O + Phosphatidylglycerol (dihexadec-9-enoyl, n-C16:1) => 1-Acyl-sn-glycero-3-phosphoglycerol (n-C16:1) + H+ + Hexadecenoate (n-C16:1)  (periplasm)
   Genes: WP_043527171.1

124. Lysophospholipase L1 (2-acylglycerophosphoglycerol, n-C16:1) (periplasm)
   1-Acyl-sn-glycero-3-phosphoglycerol (n-C16:1) + H2O => Glycerophosphoglycerol + H+ + Hexadecenoate (n-C16:1)  (periplasm)
   Genes: WP_052383958.1

125. Cardiolipin synthase (periplasmic, n-C18:0)
   2 Phosphatidylglycerol (dioctadecanoyl, n-C18:0) <=> Cardiolipin (tetraoctadecanoyl, n-C18:0) + Glycerol  (periplasm)
   Genes: WP_043525929.1 or WP_043528124.1 or WP_081949108.1

126. Cardiolipin hydrolase (periplasm, n-C18:0)
   Cardiolipin (tetraoctadecanoyl, n-C18:0) + H2O => H+ + 1,2-dioctadecanoyl-sn-glycerol 3-phosphate + Phosphatidylglycerol (dioctadecanoyl, n-C18:0)  (periplasm)

127. Phospholipase A2 (phosphatidate, n-C18:0) (periplasm), EC 3.1.1.4
   H2O + 1,2-dioctadecanoyl-sn-glycerol 3-phosphate => 1-octadecanoyl-sn-glycerol 3-phosphate + H+ + Octadecanoate (n-C18:0)  (periplasm)
   Genes: WP_043527171.1

128. Lysophospholipase L1 (2-acylglycerophosphotidate, n-C18:0) (periplasm), EC 3.1.1.5
   1-octadecanoyl-sn-glycerol 3-phosphate + H2O => Glycerol 3-phosphate + H+ + Octadecanoate (n-C18:0)  (periplasm)
   Genes: WP_052383958.1

129. Phospholipase A1 (phosphatidylglycerol, n-C18:0) (periplasm)
   H2O + Phosphatidylglycerol (dioctadecanoyl, n-C18:0) => 2-Acyl-sn-glycero-3-phosphoglycerol (n-C18:0) + H+ + Octadecanoate (n-C18:0)  (periplasm)
   Genes: WP_043527171.1

130. Phospholipase A2 (phosphatidylglycerol, n-C18:0) (periplasm)
   H2O + Phosphatidylglycerol (dioctadecanoyl, n-C18:0) => 1-Acyl-sn-glycero-3-phosphoglycerol (n-C18:0) + H+ + Octadecanoate (n-C18:0)  (periplasm)
   Genes: WP_043527171.1

131. Lysophospholipase L1 (2-acylglycerophosphoglycerol, n-C18:0) (periplasm)
   1-Acyl-sn-glycero-3-phosphoglycerol (n-C18:0) + H2O => Glycerophosphoglycerol + H+ + Octadecanoate (n-C18:0)  (periplasm)
   Genes: WP_052383958.1

132. Cardiolipin synthase (periplasmic, n-C18:1)
   2 Phosphatidylglycerol (dioctadec-11-enoyl, n-C18:1) <=> Cardiolipin (tetraoctadec-11-enoyl, n-C18:1) + Glycerol  (periplasm)
   Genes: WP_043525929.1 or WP_043528124.1 or WP_081949108.1

133. Cardiolipin hydrolase (periplasm, n-C18:1)
   Cardiolipin (tetraoctadec-11-enoyl, n-C18:1) + H2O => H+ + 1,2-dioctadec-11-enoyl-sn-glycerol 3-phosphate + Phosphatidylglycerol (dioctadec-11-enoyl, n-C18:1)  (periplasm)

134. Phospholipase A2 (phosphatidate, n-C18:1) (periplasm)
   H2O + 1,2-dioctadec-11-enoyl-sn-glycerol 3-phosphate => 1-octadec-11-enoyl-sn-glycerol 3-phosphate + H+ + Octadecenoate (n-C18:1)  (periplasm)
   Genes: WP_043527171.1

135. Lysophospholipase L1 (2-acylglycerophosphotidate, n-C18:1) (periplasm)
   1-octadec-11-enoyl-sn-glycerol 3-phosphate + H2O => Glycerol 3-phosphate + H+ + Octadecenoate (n-C18:1)  (periplasm)
   Genes: WP_052383958.1

136. Phospholipase A1 (phosphatidylglycerol, n-C18:1) (periplasm)
   H2O + Phosphatidylglycerol (dioctadec-11-enoyl, n-C18:1) => 2-Acyl-sn-glycero-3-phosphoglycerol (n-C18:1) + H+ + Octadecenoate (n-C18:1)  (periplasm)
   Genes: WP_043527171.1

137. Phospholipase A2 (phosphatidylglycerol, n-C18:1) (periplasm)
   H2O + Phosphatidylglycerol (dioctadec-11-enoyl, n-C18:1) => 1-Acyl-sn-glycero-3-phosphoglycerol (n-C18:1) + H+ + Octadecenoate (n-C18:1)  (periplasm)
   Genes: WP_043527171.1

138. Lysophospholipase L1 (2-acylglycerophosphoglycerol, n-C18:1) (periplasm)
   1-Acyl-sn-glycero-3-phosphoglycerol (n-C18:1) + H2O => Glycerophosphoglycerol + H+ + Octadecenoate (n-C18:1)  (periplasm)
   Genes: WP_052383958.1

139. Phosphatidylglycerol phosphate phosphatase (periplasm, n-C14:0)
   H2O + Phosphatidylglycerophosphate (ditetradecanoyl, n-C14:0) => Phosphatidylglycerol (ditetradecanoyl, n-C14:0) + Phosphate  (periplasm)

140. Phospholipase A1 (phosphatidylglycerol, n-C14:0) (periplasm)
   H2O + Phosphatidylglycerol (ditetradecanoyl, n-C14:0) => 2-Acyl-sn-glycero-3-phosphoglycerol (n-C14:0) + H+ + Tetradecanoate (n-C14:0)  (periplasm)
   Genes: WP_043527171.1

141. Phospholipase A2 (phosphatidylglycerol, n-C14:0) (periplasm)
   H2O + Phosphatidylglycerol (ditetradecanoyl, n-C14:0) => 1-Acyl-sn-glycero-3-phosphoglycerol (n-C14:0) + H+ + Tetradecanoate (n-C14:0)  (periplasm)
   Genes: WP_043527171.1

142. Lysophospholipase L1 (2-acylglycerophosphoglycerol, n-C14:0) (periplasm)
   1-Acyl-sn-glycero-3-phosphoglycerol (n-C14:0) + H2O => Glycerophosphoglycerol + H+ + Tetradecanoate (n-C14:0)  (periplasm)
   Genes: WP_052383958.1

143. Phosphatidylglycerol phosphate phosphatase (periplasm, n-C14:1)
   H2O + Phosphatidylglycerophosphate (ditetradec-7-enoyl, n-C14:1) => Phosphatidylglycerol (ditetradec-7-enoyl, n-C14:1) + Phosphate  (periplasm)

144. Phospholipase A1 (phosphatidylglycerol, n-C14:1) (periplasm)
   H2O + Phosphatidylglycerol (ditetradec-7-enoyl, n-C14:1) => 2-Acyl-sn-glycero-3-phosphoglycerol (n-C14:1) + H+ + Tetradecenoate (n-C14:1)  (periplasm)
   Genes: WP_043527171.1

145. Phospholipase A2 (phosphatidylglycerol, n-C14:1) (periplasm)
   H2O + Phosphatidylglycerol (ditetradec-7-enoyl, n-C14:1) => 1-Acyl-sn-glycero-3-phosphoglycerol (n-C14:1) + H+ + Tetradecenoate (n-C14:1)  (periplasm)
   Genes: WP_043527171.1

146. Lysophospholipase L1 (2-acylglycerophosphoglycerol, n-C14:1) (periplasm)
   1-Acyl-sn-glycero-3-phosphoglycerol (n-C14:1) + H2O => Glycerophosphoglycerol + H+ + Tetradecenoate (n-C14:1)  (periplasm)
   Genes: WP_052383958.1

147. Phosphatidylglycerol phosphate phosphatase (periplasm, n-C16:0), EC 3.1.3.27
   H2O + Phosphatidylglycerophosphate (dihexadecanoyl, n-C16:0) => Phosphatidylglycerol (dihexadecanoyl, n-C16:0) + Phosphate  (periplasm)
   Genes: WP_043527458.1

148. Phosphatidylglycerol phosphate phosphatase (periplasm, n-C16:1), EC 3.1.3.27
   H2O + Phosphatidylglycerophosphate (dihexadec-9-enoyl, n-C16:1) => Phosphatidylglycerol (dihexadec-9-enoyl, n-C16:1) + Phosphate  (periplasm)
   Genes: WP_043527458.1

149. Phosphatidylglycerol phosphate phosphatase (periplasm, n-C18:0), EC 3.1.3.27
   H2O + Phosphatidylglycerophosphate (dioctadecanoyl, n-C18:0) => Phosphatidylglycerol (dioctadecanoyl, n-C18:0) + Phosphate  (periplasm)
   Genes: WP_043527458.1

150. Phosphatidylglycerol phosphate phosphatase (periplasm, n-C18:1), EC 3.1.3.27
   H2O + Phosphatidylglycerophosphate (dioctadec-11-enoyl, n-C18:1) => Phosphatidylglycerol (dioctadec-11-enoyl, n-C18:1) + Phosphate  (periplasm)
   Genes: WP_043527458.1

151. Phospholipase A1 (phosphatidylethanolamine, n-C12:0) (periplasm)
   H2O + Phosphatidylethanolamine (didodecanoyl, n-C12:0) => 2-Acyl-sn-glycero-3-phosphoethanolamine (n-C12:0) + Dodecanoate (n-C12:0) + H+  (periplasm)
   Genes: WP_043527171.1

152. Phospholipase A1 (phosphatidylethanolamine, n-C14:0) (periplasm)
   H2O + Phosphatidylethanolamine (ditetradecanoyl, n-C14:0) => 2-Acyl-sn-glycero-3-phosphoethanolamine (n-C14:0) + H+ + Tetradecanoate (n-C14:0)  (periplasm)
   Genes: WP_043527171.1

153. Phospholipase A1 (phosphatidylethanolamine, n-C14:1) (periplasm)
   H2O + Phosphatidylethanolamine (ditetradec-7-enoyl, n-C14:1) => 2-Acyl-sn-glycero-3-phosphoethanolamine (n-C14:1) + H+ + Tetradecenoate (n-C14:1)  (periplasm)
   Genes: WP_043527171.1

154. Phospholipase A1 (phosphatidylethanolamine, n-C16:0) (periplasm), EC 3.1.1.32
   H2O + Phosphatidylethanolamine (dihexadecanoyl, n-C16:0) => 2-Acyl-sn-glycero-3-phosphoethanolamine (n-C16:0) + H+ + Hexadecanoate (n-C16:0)  (periplasm)
   Genes: WP_043527171.1

155. Phospholipase A1 (phosphatidylethanolamine, n-C16:1) (periplasm)
   H2O + Phosphatidylethanolamine (dihexadec-9enoyl, n-C16:1) => 2-Acyl-sn-glycero-3-phosphoethanolamine (n-C16:1) + H+ + Hexadecenoate (n-C16:1)  (periplasm)
   Genes: WP_043527171.1

156. Phospholipase A1 (phosphatidylethanolamine, n-C18:0) (periplasm), EC 3.1.1.32
   H2O + Phosphatidylethanolamine (dioctadecanoyl, n-C18:0) => 2-Acyl-sn-glycero-3-phosphoethanolamine (n-C18:0) + H+ + Octadecanoate (n-C18:0)  (periplasm)
   Genes: WP_043527171.1

157. Phospholipase A1 (phosphatidylethanolamine, n-C18:1) (periplasm)
   H2O + Phosphatidylethanolamine (dioctadec-11-enoyl, n-C18:1) => 2-Acyl-sn-glycero-3-phosphoethanolamine (n-C18:1) + H+ + Octadecenoate (n-C18:1)  (periplasm)
   Genes: WP_043527171.1

158. Phospholipase A2 (phosphatidate, n-C14:0) (periplasm), EC 3.1.1.4
   H2O + 1,2-ditetradecanoyl-sn-glycerol 3-phosphate => 1-tetradecanoyl-sn-glycerol 3-phosphate + H+ + Tetradecanoate (n-C14:0)  (periplasm)
   Genes: WP_043527171.1

159. Lysophospholipase L1 (2-acylglycerophosphotidate, n-C14:0) (periplasm), EC 3.1.1.5
   1-tetradecanoyl-sn-glycerol 3-phosphate + H2O => Glycerol 3-phosphate + H+ + Tetradecanoate (n-C14:0)  (periplasm)
   Genes: WP_052383958.1

160. Phospholipase A2 (phosphatidate, n-C14:1) (periplasm), EC 3.1.1.4
   H2O + 1,2-ditetradec-7-enoyl-sn-glycerol 3-phosphate => 1-tetradec-7-enoyl-sn-glycerol 3-phosphate + H+ + Tetradecenoate (n-C14:1)  (periplasm)
   Genes: WP_043527171.1

161. Lysophospholipase L1 (2-acylglycerophosphotidate, n-C14:1) (periplasm), EC 3.1.1.5
   1-tetradec-7-enoyl-sn-glycerol 3-phosphate + H2O => Glycerol 3-phosphate + H+ + Tetradecenoate (n-C14:1)  (periplasm)
   Genes: WP_052383958.1

162. Phospholipase A2 (phosphatidylethanolamine, n-C12:0) (periplasm)
   H2O + Phosphatidylethanolamine (didodecanoyl, n-C12:0) => 1-Acyl-sn-glycero-3-phosphoethanolamine (n-C12:0) + Dodecanoate (n-C12:0) + H+  (periplasm)
   Genes: WP_043527171.1

163. Lysophospholipase L1 (2-acylglycerophosphoethanolamine, n-C12:0) (periplasm)
   1-Acyl-sn-glycero-3-phosphoethanolamine (n-C12:0) + H2O => Dodecanoate (n-C12:0) + Sn-Glycero-3-phosphoethanolamine + H+  (periplasm)
   Genes: WP_052383958.1

164. Phospholipase A2 (phosphatidylethanolamine, n-C14:0) (periplasm)
   H2O + Phosphatidylethanolamine (ditetradecanoyl, n-C14:0) => 1-Acyl-sn-glycero-3-phosphoethanolamine (n-C14:0) + H+ + Tetradecanoate (n-C14:0)  (periplasm)
   Genes: WP_043527171.1

165. Lysophospholipase L1 (2-acylglycerophosphoethanolamine, n-C14:0) (periplasm)
   1-Acyl-sn-glycero-3-phosphoethanolamine (n-C14:0) + H2O => Sn-Glycero-3-phosphoethanolamine + H+ + Tetradecanoate (n-C14:0)  (periplasm)
   Genes: WP_052383958.1

166. Phospholipase A2 (phosphatidylethanolamine, n-C14:1) (periplasm)
   H2O + Phosphatidylethanolamine (ditetradec-7-enoyl, n-C14:1) => 1-Acyl-sn-glycero-3-phosphoethanolamine (n-C14:1) + H+ + Tetradecenoate (n-C14:1)  (periplasm)
   Genes: WP_043527171.1

167. Lysophospholipase L1 (2-acylglycerophosphoethanolamine, n-C14:1) (periplasm)
   1-Acyl-sn-glycero-3-phosphoethanolamine (n-C14:1) + H2O => Sn-Glycero-3-phosphoethanolamine + H+ + Tetradecenoate (n-C14:1)  (periplasm)
   Genes: WP_052383958.1

168. Phospholipase A2 (phosphatidylethanolamine, n-C16:0) (periplasm)
   H2O + Phosphatidylethanolamine (dihexadecanoyl, n-C16:0) => 1-Acyl-sn-glycero-3-phosphoethanolamine (n-C16:0) + H+ + Hexadecanoate (n-C16:0)  (periplasm)
   Genes: WP_043527171.1

169. Lysophospholipase L1 (2-acylglycerophosphoethanolamine, n-C16:0) (periplasm)
   1-Acyl-sn-glycero-3-phosphoethanolamine (n-C16:0) + H2O => Sn-Glycero-3-phosphoethanolamine + H+ + Hexadecanoate (n-C16:0)  (periplasm)
   Genes: WP_052383958.1

170. Phospholipase A2 (phosphatidylethanolamine, n-C16:1) (periplasm)
   H2O + Phosphatidylethanolamine (dihexadec-9enoyl, n-C16:1) => 1-Acyl-sn-glycero-3-phosphoethanolamine (n-C16:1) + H+ + Hexadecenoate (n-C16:1)  (periplasm)
   Genes: WP_043527171.1

171. Lysophospholipase L1 (2-acylglycerophosphoethanolamine, n-C16:1) (periplasm)
   1-Acyl-sn-glycero-3-phosphoethanolamine (n-C16:1) + H2O => Sn-Glycero-3-phosphoethanolamine + H+ + Hexadecenoate (n-C16:1)  (periplasm)
   Genes: WP_052383958.1

172. Phospholipase A2 (phosphatidylethanolamine, n-C18:0) (periplasm)
   H2O + Phosphatidylethanolamine (dioctadecanoyl, n-C18:0) => 1-Acyl-sn-glycero-3-phosphoethanolamine (n-C18:0) + H+ + Octadecanoate (n-C18:0)  (periplasm)
   Genes: WP_043527171.1

173. Lysophospholipase L1 (2-acylglycerophosphoethanolamine, n-C18:0) (periplasm)
   1-Acyl-sn-glycero-3-phosphoethanolamine (n-C18:0) + H2O => Sn-Glycero-3-phosphoethanolamine + H+ + Octadecanoate (n-C18:0)  (periplasm)
   Genes: WP_052383958.1

174. Phospholipase A2 (phosphatidylethanolamine, n-C18:1) (periplasm)
   H2O + Phosphatidylethanolamine (dioctadec-11-enoyl, n-C18:1) => 1-Acyl-sn-glycero-3-phosphoethanolamine (n-C18:1) + H+ + Octadecenoate (n-C18:1)  (periplasm)
   Genes: WP_043527171.1

175. Lysophospholipase L1 (2-acylglycerophosphoethanolamine, n-C18:1) (periplasm)
   1-Acyl-sn-glycero-3-phosphoethanolamine (n-C18:1) + H2O => Sn-Glycero-3-phosphoethanolamine + H+ + Octadecenoate (n-C18:1)  (periplasm)
   Genes: WP_052383958.1